# Cardiolipin Biosynthesis CL(16:0/18:1(9Z)/18:1(9Z)/20:4(8Z,11Z,14Z,17Z)) (SMP0098466, PW099489)

Organism: Drosophila melanogaster
Category: Metabolic

## Description
Cardiolipin (CL) is an important component of the inner mitochondrial membrane where it constitutes about 20% of the total lipid composition. It is essential for the optimal function of numerous enzymes that are involved in mitochondrial energy metabolism (Wikipedia). Cardiolipin biosynthesis occurs mainly in the mitochondria, but there also exists an alternative synthesis route for CDP-diacylglycerol that takes place in the endoplasmic reticulum. This second route may supplement this pathway. All membrane-localized enzymes are coloured dark green in the image. First, dihydroxyacetone phosphate (or glycerone phosphate) from glycolysis is used by the cytosolic enzyme glycerol-3-phosphate dehydrogenase [NAD(+)] to synthesize sn-glycerol 3-phosphate. Second, the mitochondrial outer membrane enzyme glycerol-3-phosphate acyltransferase esterifies an acyl-group to the sn-1 position of sn-glycerol 3-phosphate to form 1-acyl-sn-glycerol 3-phosphate (lysophosphatidic acid or LPA). Third, the enzyme 1-acyl-sn-glycerol-3-phosphate acyltransferase converts LPA into phosphatidic acid (PA or 1,2-diacyl-sn-glycerol 3-phosphate) by esterifying an acyl-group to the sn-2 position of the glycerol backbone. PA is then transferred to the inner mitochondrial membrane to continue cardiolipin synthesis. Fourth, magnesium-dependent phosphatidate cytidylyltransferase catalyzes the conversion of PA into CDP-diacylglycerol. Fifth, CDP-diacylglycerol--glycerol-3-phosphate 3-phosphatidyltransferase synthesizes phosphatidylglycerophosphate (PGP). Sixth, phosphatidylglycerophosphatase and protein-tyrosine phosphatase dephosphorylates PGP to form phosphatidylglycerol (PG). Last, cardiolipin synthase catalyzes the synthesis of cardiolipin by transferring a phosphatidyl group from a second CDP-diacylglycerol to PG. It requires a divalent metal cation cofactor.

## Steps
1. NADH + Dihydroxyacetone phosphate + Hydrogen Ion => NAD + Glycerol 3-phosphate; catalysed by Glycerol-3-phosphate dehydrogenase [NAD(+)], cytoplasmic (Gpdh)
2. Palmityl-CoA + Glycerol 3-phosphate => Coenzyme A + LPA(16:0/0:0); catalysed by BcDNA.GH07066 (mino)
3. Oleoyl-CoA + LPA(16:0/0:0) => Coenzyme A + PA(16:0/18:1(9Z)); catalysed by 1-acyl-sn-glycerol-3-phosphate acyltransferase (Agpat1)
4. Transport: PA(16:0/18:1(9Z)) [Mitochondrial Outer Membrane] => PA(16:0/18:1(9Z)) [Mitochondrial Inner Membrane]
5. PA(16:0/18:1(9Z)) + Cytidine triphosphate => CDP-DG(16:0/18:1(9Z)) + Pyrophosphate; catalysed by Phosphatidate cytidylyltransferase (CdsA-RA); EC 2.7.7.41
6. CDP-DG(16:0/18:1(9Z)) + Glycerol 3-phosphate => Cytidine monophosphate + PGP(16:0/18:1(9Z)); catalysed by CDP-diacylglycerol--glycerol-3-phosphate 3-phosphatidyltransferase (PL D); EC 2.7.8.5
7. Water + PGP(16:0/18:1(9Z)) => PG(16:0/18:1(9Z)) + Phosphate; catalysed by Phosphatidylglycerophosphatase and protein-tyrosine phosphatase 1 (PTPMT1)
8. PG(16:0/18:1(9Z)) + CDP-DG(18:1(9Z)/20:4(8Z,11Z,14Z,17Z)) => Cytidine monophosphate + CL(16:0/18:1(9Z)/18:1(9Z)/20:4(8Z,11Z,14Z,17Z)); catalysed by Probable cardiolipin synthase (CMP-forming) (CLS)

## Linked pathways
Glycolysis via Dihydroxyacetone phosphate

## Proteins
Phosphatidate cytidylyltransferase (CdsA-RA, B6IDT4); BcDNA.GH07066 (mino, Q9Y137); 1-acyl-sn-glycerol-3-phosphate acyltransferase (Agpat1, Q9VYJ4); Glycerol-3-phosphate dehydrogenase [NAD(+)], cytoplasmic (Gpdh, Q9VML0); CDP-diacylglycerol--glycerol-3-phosphate 3-phosphatidyltransferase (PL D, Q9VE36); Phosphatidylglycerophosphatase and protein-tyrosine phosphatase 1 (PTPMT1, Q9VCI6); Probable cardiolipin synthase (CMP-forming) (CLS, Q9VBN4)

## Metabolites
CDP-DG(16:0/18:1(9Z)); CDP-DG(18:1(9Z)/20:4(8Z,11Z,14Z,17Z)); CL(16:0/18:1(9Z)/18:1(9Z)/20:4(8Z,11Z,14Z,17Z)); Coenzyme A; Cytidine monophosphate; Cytidine triphosphate; Dihydroxyacetone phosphate; Glycerol 3-phosphate; Hydrogen Ion; LPA(16:0/0:0); NAD; NADH; Oleoyl-CoA; PA(16:0/18:1(9Z)); PG(16:0/18:1(9Z)); PGP(16:0/18:1(9Z)); Palmityl-CoA; Phosphate; Pyrophosphate; Water